Butanoate metabolism in Paeniclostridium sordellii CBA7122
Subsystem of EMBL GEMs Paeniclostridium sordellii CBA7122, a genome-scale metabolic model of Paeniclostridium sordellii CBA7122. It holds 3 reactions and 5 genes.
The model file names no subsystems; reactions are grouped by the subsystem or pathway that their identifiers have in BiGG, VMH, KEGG or MetaCyc, so a group may be only a fragment of its pathway.

- ATP + Butyrate (n-C4:0) => ADP + Butanoyl phosphate in the cytosol. Butyrate kinase (EC 2.7.2.7), encoded by WP_021127420.1 or WP_057570663.1.
- Butanoyl-CoA + Phosphate <=> CoA + Butanoyl phosphate in the cytosol. Phosphate butyryltransferase (EC 2.3.1.19), encoded by WP_055332767.1 or WP_057577057.1.
- CO2 + H2O <=> H+ + Bicarbonate in the cytosol. HCO3 equilibration reaction (EC 4.2.1.1), encoded by ATCC9714_RS14935 [WP_057536998_1] (can also be spontaneous).

Genes: WP_021127420.1, WP_057570663.1, ATCC9714_RS14935, WP_055332767.1, WP_057577057.1